One subsystem of 2702.436 (emmamglass/bacterialvaginosis_interactions), a genome-scale metabolic model of Gardnerella vaginalis: 4 reactions and 11 genes.
The model file names no subsystems; reactions are grouped by the subsystem or pathway that their identifiers have in BiGG, VMH, KEGG or MetaCyc, so a group may be only a fragment of its pathway.
Gene identifiers with a prefix, such as gvg:HMPREF0421_20118, appear to be sequence matches in KEGG and can belong to other species.

- Selenite + 3 NADPH + 4 H+ <-> Selenide + 3 H2O + 3 NADP in the cytosol. Hydrogen selenide:NADP+ oxidoreductase (EC 1.8.1.-, 1.8.1.9), encoded by gvg:HMPREF0421_20118 or psyh:D0S48_18060 or cmr:Cycma_1744 or tsm:ASU32_13775.
- Methylselenic acid + 2 NADPH + 3 H+ <-> Methaneselenol + 2 H2O + 2 NADP in the cytosol. methaneselenol:NADP+ oxidoreductase (EC 1.8.1.9), encoded by gvg:HMPREF0421_20118 or psyh:D0S48_18060 or cmr:Cycma_1744 or tsm:ASU32_13775.
- Selenate + ATP <-> PPi + Adenylylselenate in the cytosol. ATP:selenate adenylyltransferase (EC 2.7.7.4), encoded by azt:TSH58p_03810 or abq:ABAZ39_06030 or gak:X907_0578 or pmob:HG718_01310 or rpe:RPE_1761.
- Selenohomocysteine + 5-Methyltetrahydropteroyltri-L-glutamate <-> Selenomethionine + Tetrahydropteroyltri-L-glutamate in the cytosol. 5-methyltetrahydropteroyltri-L-glutamate:L-selenohomocysteine Se-methyltransferase (EC 2.1.1.13, 2.1.1.14), encoded by gvh:HMPREF9231_0819 or daa:AKL17_2636.

Genes: gvg:HMPREF0421_20118, psyh:D0S48_18060, cmr:Cycma_1744, tsm:ASU32_13775, azt:TSH58p_03810, abq:ABAZ39_06030, gak:X907_0578, pmob:HG718_01310, rpe:RPE_1761, gvh:HMPREF9231_0819, daa:AKL17_2636

Subsystem: Selenocompound metabolism